One subsystem of Achromobacter xylosoxidans GCA_010815595.1 (cristalzucsd/Achromobacter_xylosoxidans), a genome-scale metabolic model of Achromobacter xylosoxidans: 6 reactions.
The model file names no subsystems; reactions are grouped by the subsystem or pathway that their identifiers have in BiGG, VMH, KEGG or MetaCyc, so a group may be only a fragment of its pathway.

Boundary reactions, cytoplasm, leaves the system: S-Adenosyl-4-methylthio-2-oxobutanoate; 5'-deoxyribose; Oxamate; Aminoacetaldehyde; P-Cresol; (2R,4S)-2-methyl-2,3,3,4-tetrahydroxytetrahydrofuran.

Subsystem: Intracellular demand